One subsystem of KEGG-2 (Salb-GEM), a genome-scale metabolic model of Streptomyces albus J1074: 8 reactions and 17 genes.

1. ATP:glycerol 3-phosphotransferase, EC 2.7.1.30
   ATP + Glycerol ⇌ ADP + sn-Glycerol 3-phosphate  (system)
   Genes: WP_003947218.1 or WP_003946639.1
   Note: Included by getKEGGModelFromOrganism (using HMMs)

2. ATP:glycerone phosphotransferase, EC 2.7.1.29
   ATP + Glycerone ⇌ ADP + Glycerone phosphate  (system)
   Genes: WP_003947698.1
   Note: Included by getKEGGModelFromOrganism (using HMMs)

3. phosphoenolpyruvate:glycerone phosphotransferase, EC 2.7.1.121
   Phosphoenolpyruvate + Glycerone ⇌ Pyruvate + Glycerone phosphate  (system)
   Genes: WP_003947698.1 or WP_015508002.1
   Note: Included by getKEGGModelFromOrganism (using HMMs)

4. D-Glyceraldehyde:NAD+ oxidoreductase, EC 1.2.1.3
   H2O + NAD+ + D-Glyceraldehyde ⇌ NADH + H+ + D-Glycerate  (system)
   Genes: WP_003948365.1 or WP_003951158.1 or WP_008410488.1 or WP_003951987.1 or WP_003948551.1 or WP_003951171.1
   Note: Included by getKEGGModelFromOrganism (using HMMs)

5. ATP:(R)-glycerate 2-phosphotransferase, EC 2.7.1.165
   ATP + D-Glycerate ⇌ ADP + 2-Phospho-D-glycerate  (system)
   Genes: WP_037630235.1 or WP_008415139.1
   Note: Included by getKEGGModelFromOrganism (using HMMs)

6. ATP:1,2-diacylglycerol 3-phosphotransferase, EC 2.7.1.107
   ATP + 1,2-Diacyl-sn-glycerol ⇌ ADP + Phosphatidate  (system)
   Genes: WP_003947190.1
   Note: Included by getKEGGModelFromOrganism (using HMMs)

7. acyl-CoA:1-acyl-sn-glycerol-3-phosphate 2-O-acyltransferase, EC 2.3.1.51
   CoA + Phosphatidate ⇌ Acyl-CoA + 1-Acyl-sn-glycerol 3-phosphate  (system)
   Genes: WP_003946811.1 or WP_003947617.1 or WP_003947106.1
   Note: Included by getKEGGModelFromOrganism (using HMMs)

8. UDP-alpha-D-glucose:1,2-diacyl-sn-glycerol 3-beta-D-glucosyltransferase, EC 2.4.1.315, 2.4.1.336
   UDP-glucose + 1,2-Diacyl-sn-glycerol ⇌ UDP + 3-D-Glucosyl-1,2-diacylglycerol  (system)
   Genes: WP_003950498.1
   Note: Included by getKEGGModelFromOrganism (using HMMs)

Subsystem: Glycerolipid metabolism